Threonine and Lysine Metabolism in an organism or community that the file does not name
Subsystem of iIA409_La_W_Cu_mxalafor_bd (mkulyashov/20ZR_CS_GSM_model_mSystems), a genome-scale metabolic model of an organism or community that the file does not name. It holds 11 reactions and 13 genes.
The model file names no subsystems; reactions are grouped by the subsystem or pathway that their identifiers have in BiGG, VMH, KEGG or MetaCyc, so a group may be only a fragment of its pathway.

1. aspartate kinase, EC 2.7.2.4
   ATP + L-aspartate -> ADP + L-aspartyl-4-phosphate  (cytosol)
   Genes: (MEALZ_0240 and MEALZ_2241) or MEALZ_2844 or MEALZ_3247

2. homoserine kinase, EC 2.7.1.39
   ATP + L-homoserine -> H+ + ADP + O-phospho-L-homoserine  (cytosol)
   Genes: MEALZ_0955

3. threonine synthase, EC 4.2.3.1
   H2O + O-phospho-L-homoserine -> phosphate + L-threonine  (cytosol)
   Genes: MEALZ_1562

4. dihydrodipicolinate synthase
   pyruvate + L-aspartate-semialdehyde -> H2O + H+ + (4S)-4-hydroxy-2,3,4,5-tetrahydro-(2S)-dipicolinate  (cytosol)
   Genes: MEALZ_1776 or MEALZ_2612

5. dihydrodipicolinate reductase (nadph), EC 1.3.1.26
   H+ + NADPH + (4S)-4-hydroxy-2,3,4,5-tetrahydro-(2S)-dipicolinate -> H2O + NADP+ + (S)-2,3,4,5-tetrahydrodipicolinate  (cytosol)
   Genes: MEALZ_1881

6. tetrahydrodipicolinate succinylase, EC 2.3.1.117
   H2O + (S)-2,3,4,5-tetrahydrodipicolinate + succinyl-CoA -> CoA + N-succinyl-2-amino-6-ketopimelate  (cytosol)
   Genes: MEALZ_1259

7. succinyldiaminopimelate transaminase, EC 2.6.1.17
   L-glutamate + N-succinyl-2-amino-6-ketopimelate -> 2-oxoglutarate + N-succinyl-L,L-2,6-diaminopimelate  (cytosol)
   Genes: MEALZ_1260

8. succinyl-diaminopimelate desuccinylase, EC 3.5.1.18
   H2O + N-succinyl-L,L-2,6-diaminopimelate -> succinate + L,L-diaminopimelate  (cytosol)
   Genes: MEALZ_1255

9. diaminopimelate epimerase, EC 5.1.1.7
   L,L-diaminopimelate -> meso-diaminopimelate  (cytosol)
   Genes: MEALZ_1234

10. saccharopine dehydrogenase (nadp, lglu forming), EC 1.5.1.10, 1.5.1.9
   H+ + NADPH + L-glutamate + (S)-2-amino-6-oxohexanoate -> H2O + NADP+ + L-saccharopine  (cytosol)

11. saccharopine dehydrogenase (nad, llys forming), EC 1.5.1.7
   H2O + NAD+ + L-saccharopine -> H+ + NADH + 2-oxoglutarate + L-lysine  (cytosol)